# Fatty acid metabolism - Cimex lectularius (bed bug)
KEGG pathway clec01212
Organism: Cimex lectularius (bed bug) (Eukaryotes > Animals > Insects > other Insecta)
The steps and any description are KEGG's general ones. This genome's genes are matched to them by orthology.
Class: Pathway map

## Fatty acid biosynthesis, elongation (module M00083, complete in this genome)
1) Acetyl-[acyl-carrier protein] + Malonyl-[acyl-carrier protein] => Acetoacetyl-[acp]. Acetyl-[acyl-carrier protein] + Malonyl-[acyl-carrier protein] <=> Acetoacetyl-[acp] + CO2 + Acyl-carrier protein (R04355, EC 2.3.1.179, 2.3.1.85). Catalysed by fatty acid synthase, animal type: 106661142, 106663460, 106664590, 106667274, 106667275; 3-oxoacyl-[acyl-carrier-protein] synthase II: 106661635.
2) Acetoacetyl-[acp] => (3R)-3-Hydroxybutanoyl-[acyl-carrier protein]. (3R)-3-Hydroxybutanoyl-[acyl-carrier protein] + NADP+ <=> Acetoacetyl-[acp] + NADPH + H+ (R04533, EC 2.3.1.85). Catalysed by fatty acid synthase, animal type: 106661142, 106663460, 106664590, 106667274, 106667275.
3) (3R)-3-Hydroxybutanoyl-[acyl-carrier protein] => But-2-enoyl-[acyl-carrier protein]. (3R)-3-Hydroxybutanoyl-[acyl-carrier protein] <=> But-2-enoyl-[acyl-carrier protein] + H2O (R04428, EC 2.3.1.85). Catalysed by fatty acid synthase, animal type: 106661142, 106663460, 106664590, 106667274, 106667275.
4) But-2-enoyl-[acyl-carrier protein] => Butyryl-[acp]. Butyryl-[acp] + NADP+ <=> But-2-enoyl-[acyl-carrier protein] + NADPH + H+ (R04430, EC 2.3.1.85, 1.3.1.-). Catalysed by fatty acid synthase, animal type: 106661142, 106663460, 106664590, 106667274, 106667275; mitochondrial enoyl-[acyl-carrier protein] reductase / trans-2-enoyl-CoA reductase: 106668678.
5) Butyryl-[acp] + Malonyl-[acyl-carrier protein] => 3-Oxohexanoyl-[acp]. Butyryl-[acp] + Malonyl-[acyl-carrier protein] <=> 3-Oxohexanoyl-[acp] + CO2 + Acyl-carrier protein (R04952, EC 2.3.1.179, 2.3.1.85). Catalysed by fatty acid synthase, animal type: 106661142, 106663460, 106664590, 106667274, 106667275; 3-oxoacyl-[acyl-carrier-protein] synthase II: 106661635.
6) 3-Oxohexanoyl-[acp] => (3R)-3-Hydroxyhexanoyl-[acyl-carrier protein]. (3R)-3-Hydroxyhexanoyl-[acyl-carrier protein] + NADP+ <=> 3-Oxohexanoyl-[acp] + NADPH + H+ (R04953, EC 2.3.1.85). Catalysed by fatty acid synthase, animal type: 106661142, 106663460, 106664590, 106667274, 106667275.
7) (3R)-3-Hydroxyhexanoyl-[acyl-carrier protein] => trans-Hex-2-enoyl-[acp]. (3R)-3-Hydroxyhexanoyl-[acyl-carrier protein] <=> trans-Hex-2-enoyl-[acp] + H2O (R04954, EC 2.3.1.85). Catalysed by fatty acid synthase, animal type: 106661142, 106663460, 106664590, 106667274, 106667275.
8) trans-Hex-2-enoyl-[acp] => Hexanoyl-[acp]. Hexanoyl-[acp] + NADP+ <=> trans-Hex-2-enoyl-[acp] + NADPH + H+ (R04956, EC 2.3.1.85, 1.3.1.-). Catalysed by fatty acid synthase, animal type: 106661142, 106663460, 106664590, 106667274, 106667275; mitochondrial enoyl-[acyl-carrier protein] reductase / trans-2-enoyl-CoA reductase: 106668678.
9) Hexanoyl-[acp] + Malonyl-[acyl-carrier protein] => 3-Oxooctanoyl-[acp]. Hexanoyl-[acp] + Malonyl-[acyl-carrier protein] <=> 3-Oxooctanoyl-[acp] + CO2 + Acyl-carrier protein (R04957, EC 2.3.1.179, 2.3.1.85). Catalysed by fatty acid synthase, animal type: 106661142, 106663460, 106664590, 106667274, 106667275; 3-oxoacyl-[acyl-carrier-protein] synthase II: 106661635.
10) 3-Oxooctanoyl-[acp] => (3R)-3-Hydroxyoctanoyl-[acyl-carrier protein]. (3R)-3-Hydroxyoctanoyl-[acyl-carrier protein] + NADP+ <=> 3-Oxooctanoyl-[acp] + NADPH + H+ (R04536, EC 2.3.1.85). Catalysed by fatty acid synthase, animal type: 106661142, 106663460, 106664590, 106667274, 106667275.
11) (3R)-3-Hydroxyoctanoyl-[acyl-carrier protein] => trans-Oct-2-enoyl-[acp]. (3R)-3-Hydroxyoctanoyl-[acyl-carrier protein] <=> trans-Oct-2-enoyl-[acp] + H2O (R04537, EC 2.3.1.85). Catalysed by fatty acid synthase, animal type: 106661142, 106663460, 106664590, 106667274, 106667275.
12) trans-Oct-2-enoyl-[acp] => Octanoyl-[acp]. Octanoyl-[acp] + NADP+ <=> trans-Oct-2-enoyl-[acp] + NADPH + H+ (R04959, EC 2.3.1.85, 1.3.1.-). Catalysed by fatty acid synthase, animal type: 106661142, 106663460, 106664590, 106667274, 106667275; mitochondrial enoyl-[acyl-carrier protein] reductase / trans-2-enoyl-CoA reductase: 106668678.
13) Octanoyl-[acp] + Malonyl-[acyl-carrier protein] => 3-Oxodecanoyl-[acp]. Octanoyl-[acp] + Malonyl-[acyl-carrier protein] <=> 3-Oxodecanoyl-[acp] + CO2 + Acyl-carrier protein (R04960, EC 2.3.1.179, 2.3.1.85). Catalysed by fatty acid synthase, animal type: 106661142, 106663460, 106664590, 106667274, 106667275; 3-oxoacyl-[acyl-carrier-protein] synthase II: 106661635.
14) 3-Oxodecanoyl-[acp] => (3R)-3-Hydroxydecanoyl-[acyl-carrier protein]. (3R)-3-Hydroxydecanoyl-[acyl-carrier protein] + NADP+ <=> 3-Oxodecanoyl-[acp] + NADPH (R04534, EC 2.3.1.85). Catalysed by fatty acid synthase, animal type: 106661142, 106663460, 106664590, 106667274, 106667275.
15) (3R)-3-Hydroxydecanoyl-[acyl-carrier protein] => trans-Dec-2-enoyl-[acp]. (3R)-3-Hydroxydecanoyl-[acyl-carrier protein] <=> trans-Dec-2-enoyl-[acp] + H2O (R04535, EC 2.3.1.85). Catalysed by fatty acid synthase, animal type: 106661142, 106663460, 106664590, 106667274, 106667275.
16) trans-Dec-2-enoyl-[acp] => Decanoyl-[acp]. Decanoyl-[acp] + NADP+ <=> trans-Dec-2-enoyl-[acp] + NADPH + H+ (R04962, EC 2.3.1.85, 1.3.1.-). Catalysed by fatty acid synthase, animal type: 106661142, 106663460, 106664590, 106667274, 106667275; mitochondrial enoyl-[acyl-carrier protein] reductase / trans-2-enoyl-CoA reductase: 106668678.
17) Decanoyl-[acp] + Malonyl-[acyl-carrier protein] => 3-Oxododecanoyl-[acp]. Decanoyl-[acp] + Malonyl-[acyl-carrier protein] <=> 3-Oxododecanoyl-[acp] + CO2 + Acyl-carrier protein (R04963, EC 2.3.1.179, 2.3.1.85). Catalysed by fatty acid synthase, animal type: 106661142, 106663460, 106664590, 106667274, 106667275; 3-oxoacyl-[acyl-carrier-protein] synthase II: 106661635.
18) 3-Oxododecanoyl-[acp] => (3R)-3-Hydroxydodecanoyl-[acyl-carrier protein]. (3R)-3-Hydroxydodecanoyl-[acyl-carrier protein] + NADP+ <=> 3-Oxododecanoyl-[acp] + NADPH + H+ (R04964, EC 2.3.1.85). Catalysed by fatty acid synthase, animal type: 106661142, 106663460, 106664590, 106667274, 106667275.
19) (3R)-3-Hydroxydodecanoyl-[acyl-carrier protein] => trans-Dodec-2-enoyl-[acp]. (3R)-3-Hydroxydodecanoyl-[acyl-carrier protein] <=> trans-Dodec-2-enoyl-[acp] + H2O (R04965, EC 2.3.1.85). Catalysed by fatty acid synthase, animal type: 106661142, 106663460, 106664590, 106667274, 106667275.
20) trans-Dodec-2-enoyl-[acp] => Dodecanoyl-[acyl-carrier protein]. Dodecanoyl-[acyl-carrier protein] + NADP+ <=> trans-Dodec-2-enoyl-[acp] + NADPH + H+ (R04725, EC 2.3.1.85, 1.3.1.-). Catalysed by fatty acid synthase, animal type: 106661142, 106663460, 106664590, 106667274, 106667275; mitochondrial enoyl-[acyl-carrier protein] reductase / trans-2-enoyl-CoA reductase: 106668678.
21) Dodecanoyl-[acyl-carrier protein] + Malonyl-[acyl-carrier protein] => 3-Oxotetradecanoyl-[acp]. Dodecanoyl-[acyl-carrier protein] + Malonyl-[acyl-carrier protein] <=> 3-Oxotetradecanoyl-[acp] + CO2 + Acyl-carrier protein (R04726, EC 2.3.1.179, 2.3.1.85). Catalysed by fatty acid synthase, animal type: 106661142, 106663460, 106664590, 106667274, 106667275; 3-oxoacyl-[acyl-carrier-protein] synthase II: 106661635.
22) 3-Oxotetradecanoyl-[acp] => (3R)-3-Hydroxytetradecanoyl-[acyl-carrier protein]. (3R)-3-Hydroxytetradecanoyl-[acyl-carrier protein] + NADP+ <=> 3-Oxotetradecanoyl-[acp] + NADPH + H+ (R04566, EC 2.3.1.85). Catalysed by fatty acid synthase, animal type: 106661142, 106663460, 106664590, 106667274, 106667275.
23) (3R)-3-Hydroxytetradecanoyl-[acyl-carrier protein] => trans-Tetradec-2-enoyl-[acp]. (3R)-3-Hydroxytetradecanoyl-[acyl-carrier protein] <=> trans-Tetradec-2-enoyl-[acp] + H2O (R04568, EC 2.3.1.85). Catalysed by fatty acid synthase, animal type: 106661142, 106663460, 106664590, 106667274, 106667275.
24) trans-Tetradec-2-enoyl-[acp] => Tetradecanoyl-[acp]. Tetradecanoyl-[acp] + NADP+ <=> trans-Tetradec-2-enoyl-[acp] + NADPH + H+ (R04967, EC 2.3.1.85, 1.3.1.-). Catalysed by fatty acid synthase, animal type: 106661142, 106663460, 106664590, 106667274, 106667275; mitochondrial enoyl-[acyl-carrier protein] reductase / trans-2-enoyl-CoA reductase: 106668678.
25) Tetradecanoyl-[acp] + Malonyl-[acyl-carrier protein] => 3-Oxohexadecanoyl-[acp]. Tetradecanoyl-[acp] + Malonyl-[acyl-carrier protein] <=> 3-Oxohexadecanoyl-[acp] + CO2 + Acyl-carrier protein (R04968, EC 2.3.1.179, 2.3.1.85). Catalysed by fatty acid synthase, animal type: 106661142, 106663460, 106664590, 106667274, 106667275; 3-oxoacyl-[acyl-carrier-protein] synthase II: 106661635.
26) 3-Oxohexadecanoyl-[acp] => (3R)-3-Hydroxypalmitoyl-[acyl-carrier protein]. (3R)-3-Hydroxypalmitoyl-[acyl-carrier protein] + NADP+ <=> 3-Oxohexadecanoyl-[acp] + NADPH + H+ (R04543, EC 2.3.1.85). Catalysed by fatty acid synthase, animal type: 106661142, 106663460, 106664590, 106667274, 106667275.
27) (3R)-3-Hydroxypalmitoyl-[acyl-carrier protein] => trans-Hexadec-2-enoyl-[acp]. (3R)-3-Hydroxypalmitoyl-[acyl-carrier protein] <=> trans-Hexadec-2-enoyl-[acp] + H2O (R04544, EC 2.3.1.85). Catalysed by fatty acid synthase, animal type: 106661142, 106663460, 106664590, 106667274, 106667275.
28) trans-Hexadec-2-enoyl-[acp] => Hexadecanoyl-[acp]. Hexadecanoyl-[acp] + NADP+ <=> trans-Hexadec-2-enoyl-[acp] + NADPH + H+ (R04970, EC 2.3.1.85, 1.3.1.-). Catalysed by fatty acid synthase, animal type: 106661142, 106663460, 106664590, 106667274, 106667275; mitochondrial enoyl-[acyl-carrier protein] reductase / trans-2-enoyl-CoA reductase: 106668678.

## beta-Oxidation (module M00087, complete in this genome)
1) Palmitoyl-CoA => trans-Hexadec-2-enoyl-CoA. Palmitoyl-CoA + FAD <=> trans-Hexadec-2-enoyl-CoA + FADH2 (R01279, EC 1.3.3.6, 1.3.8.7, 1.3.8.9). Catalysed by acyl-CoA oxidase: ACOX1 (106662321), 106662401, 106664194, 106674244; acyl-CoA dehydrogenase: Mcad (106668284); very long chain acyl-CoA dehydrogenase: Acadvl (106668658).
2) trans-Hexadec-2-enoyl-CoA <=> (S)-3-Hydroxyhexadecanoyl-CoA. (S)-3-Hydroxyhexadecanoyl-CoA <=> trans-Hexadec-2-enoyl-CoA + H2O (R04738, EC 4.2.1.17). Catalysed by enoyl-CoA hydratase: Echs1 (106663057); enoyl-CoA hydratase / long-chain 3-hydroxyacyl-CoA dehydrogenase: Mtpalpha (106670657).
3) (S)-3-Hydroxyhexadecanoyl-CoA <=> 3-Oxopalmitoyl-CoA. (S)-3-Hydroxyhexadecanoyl-CoA + NAD+ <=> 3-Oxopalmitoyl-CoA + NADH + H+ (R04737, EC 1.1.1.211, 1.1.1.35). Catalysed by 3-hydroxyacyl-CoA dehydrogenase: 106668531, 106669340; enoyl-CoA hydratase / long-chain 3-hydroxyacyl-CoA dehydrogenase: Mtpalpha.
4) 3-Oxopalmitoyl-CoA <=> Tetradecanoyl-CoA + Acetyl-CoA. Tetradecanoyl-CoA + Acetyl-CoA <=> CoA + 3-Oxopalmitoyl-CoA (R03991, EC 2.3.1.16). Catalysed by acetyl-CoA acyltransferase 2: yip2 (106663299); acetyl-CoA acyltransferase: Mtpbeta (106662299).
5) Tetradecanoyl-CoA => trans-Tetradec-2-enoyl-CoA. Tetradecanoyl-CoA + FAD <=> trans-Tetradec-2-enoyl-CoA + FADH2 (R03990, EC 1.3.3.6, 1.3.8.7, 1.3.8.9). Catalysed by acyl-CoA oxidase: ACOX1, 106662401, 106664194, 106674244; acyl-CoA dehydrogenase: Mcad; very long chain acyl-CoA dehydrogenase: Acadvl.
6) trans-Tetradec-2-enoyl-CoA <=> (S)-3-Hydroxytetradecanoyl-CoA. (S)-3-Hydroxytetradecanoyl-CoA <=> trans-Tetradec-2-enoyl-CoA + H2O (R04740, EC 4.2.1.17). Catalysed by enoyl-CoA hydratase: Echs1; enoyl-CoA hydratase / long-chain 3-hydroxyacyl-CoA dehydrogenase: Mtpalpha.
7) (S)-3-Hydroxytetradecanoyl-CoA <=> 3-Oxotetradecanoyl-CoA. (S)-3-Hydroxytetradecanoyl-CoA + NAD+ <=> 3-Oxotetradecanoyl-CoA + NADH (R04739, EC 1.1.1.211, 1.1.1.35). Catalysed by 3-hydroxyacyl-CoA dehydrogenase: 106668531, 106669340; enoyl-CoA hydratase / long-chain 3-hydroxyacyl-CoA dehydrogenase: Mtpalpha.
8) 3-Oxotetradecanoyl-CoA <=> Lauroyl-CoA + Acetyl-CoA. Lauroyl-CoA + Acetyl-CoA <=> CoA + 3-Oxotetradecanoyl-CoA (R03858, EC 2.3.1.16). Catalysed by acetyl-CoA acyltransferase 2: yip2; acetyl-CoA acyltransferase: Mtpbeta.
9) Lauroyl-CoA => 2-trans-Dodecenoyl-CoA. Lauroyl-CoA + FAD <=> 2-trans-Dodecenoyl-CoA + FADH2 (R03857, EC 1.3.3.6, 1.3.8.7). Catalysed by acyl-CoA oxidase: ACOX1, 106662401, 106664194, 106674244; acyl-CoA dehydrogenase: Mcad.
10) 2-trans-Dodecenoyl-CoA <=> (S)-3-Hydroxydodecanoyl-CoA. (S)-3-Hydroxydodecanoyl-CoA <=> 2-trans-Dodecenoyl-CoA + H2O (R04170, EC 4.2.1.17). Catalysed by enoyl-CoA hydratase: Echs1; enoyl-CoA hydratase / long-chain 3-hydroxyacyl-CoA dehydrogenase: Mtpalpha.
11) (S)-3-Hydroxydodecanoyl-CoA <=> 3-Oxododecanoyl-CoA. (S)-3-Hydroxydodecanoyl-CoA + NAD+ <=> 3-Oxododecanoyl-CoA + NADH + H+ (R04741, EC 1.1.1.211, 1.1.1.35). Catalysed by 3-hydroxyacyl-CoA dehydrogenase: 106668531, 106669340; enoyl-CoA hydratase / long-chain 3-hydroxyacyl-CoA dehydrogenase: Mtpalpha.
12) 3-Oxododecanoyl-CoA <=> Decanoyl-CoA + Acetyl-CoA. Decanoyl-CoA + Acetyl-CoA <=> CoA + 3-Oxododecanoyl-CoA (R04742, EC 2.3.1.16). Catalysed by acetyl-CoA acyltransferase 2: yip2; acetyl-CoA acyltransferase: Mtpbeta.
13) Decanoyl-CoA => trans-Dec-2-enoyl-CoA. Decanoyl-CoA + FAD <=> trans-Dec-2-enoyl-CoA + FADH2 (R04754, EC 1.3.3.6, 1.3.8.7). Catalysed by acyl-CoA oxidase: ACOX1, 106662401, 106664194, 106674244; acyl-CoA dehydrogenase: Mcad.
14) trans-Dec-2-enoyl-CoA <=> (S)-Hydroxydecanoyl-CoA. (S)-Hydroxydecanoyl-CoA <=> trans-Dec-2-enoyl-CoA + H2O (R04744, EC 4.2.1.17). Catalysed by enoyl-CoA hydratase: Echs1; enoyl-CoA hydratase / long-chain 3-hydroxyacyl-CoA dehydrogenase: Mtpalpha.
15) (S)-Hydroxydecanoyl-CoA <=> 3-Oxodecanoyl-CoA. (S)-Hydroxydecanoyl-CoA + NAD+ <=> 3-Oxodecanoyl-CoA + NADH + H+ (R04743, EC 1.1.1.211, 1.1.1.35). Catalysed by 3-hydroxyacyl-CoA dehydrogenase: 106668531, 106669340; enoyl-CoA hydratase / long-chain 3-hydroxyacyl-CoA dehydrogenase: Mtpalpha.
16) 3-Oxodecanoyl-CoA <=> Octanoyl-CoA + Acetyl-CoA. Octanoyl-CoA + Acetyl-CoA <=> CoA + 3-Oxodecanoyl-CoA (R03778, EC 2.3.1.16). Catalysed by acetyl-CoA acyltransferase 2: yip2; acetyl-CoA acyltransferase: Mtpbeta.
17) Octanoyl-CoA => trans-Oct-2-enoyl-CoA. Octanoyl-CoA + FAD <=> trans-Oct-2-enoyl-CoA + FADH2 (R03777, EC 1.3.3.6, 1.3.8.7). Catalysed by acyl-CoA oxidase: ACOX1, 106662401, 106664194, 106674244; acyl-CoA dehydrogenase: Mcad.
18) trans-Oct-2-enoyl-CoA <=> (S)-3-Hydroxyoctanoyl-CoA. (S)-3-Hydroxyoctanoyl-CoA <=> trans-Oct-2-enoyl-CoA + H2O (R04746, EC 4.2.1.17). Catalysed by enoyl-CoA hydratase: Echs1; enoyl-CoA hydratase / long-chain 3-hydroxyacyl-CoA dehydrogenase: Mtpalpha.
19) (S)-3-Hydroxyoctanoyl-CoA <=> 3-Oxooctanoyl-CoA. (S)-3-Hydroxyoctanoyl-CoA + NAD+ <=> 3-Oxooctanoyl-CoA + NADH + H+ (R04745, EC 1.1.1.211, 1.1.1.35). Catalysed by 3-hydroxyacyl-CoA dehydrogenase: 106668531, 106669340; enoyl-CoA hydratase / long-chain 3-hydroxyacyl-CoA dehydrogenase: Mtpalpha.
20) 3-Oxooctanoyl-CoA <=> Hexanoyl-CoA + Acetyl-CoA. Hexanoyl-CoA + Acetyl-CoA <=> CoA + 3-Oxooctanoyl-CoA (R04747, EC 2.3.1.16). Catalysed by acetyl-CoA acyltransferase 2: yip2; acetyl-CoA acyltransferase: Mtpbeta.
21) Hexanoyl-CoA => trans-Hex-2-enoyl-CoA. Hexanoyl-CoA + FAD <=> trans-Hex-2-enoyl-CoA + FADH2 (R04751, EC 1.3.3.6, 1.3.8.1, 1.3.8.5, 1.3.8.7). Catalysed by acyl-CoA oxidase: ACOX1, 106662401, 106664194, 106674244; butyryl-CoA dehydrogenase: Arc42 (106665378); acyl-CoA dehydrogenase: Mcad; short-chain 2-methylacyl-CoA dehydrogenase: 106664106.
22) trans-Hex-2-enoyl-CoA <=> (S)-Hydroxyhexanoyl-CoA. (S)-Hydroxyhexanoyl-CoA <=> trans-Hex-2-enoyl-CoA + H2O (R04749, EC 4.2.1.17). Catalysed by enoyl-CoA hydratase: Echs1; enoyl-CoA hydratase / long-chain 3-hydroxyacyl-CoA dehydrogenase: Mtpalpha.
23) (S)-Hydroxyhexanoyl-CoA <=> 3-Oxohexanoyl-CoA. (S)-Hydroxyhexanoyl-CoA + NAD+ <=> 3-Oxohexanoyl-CoA + NADH + H+ (R04748, EC 1.1.1.211, 1.1.1.35). Catalysed by 3-hydroxyacyl-CoA dehydrogenase: 106668531, 106669340; enoyl-CoA hydratase / long-chain 3-hydroxyacyl-CoA dehydrogenase: Mtpalpha.
24) 3-Oxohexanoyl-CoA <=> Butanoyl-CoA + Acetyl-CoA. Acetyl-CoA + Butanoyl-CoA <=> CoA + 3-Oxohexanoyl-CoA (R01177, EC 2.3.1.16, 2.3.1.9). Catalysed by acetyl-CoA C-acetyltransferase: Acat1 (106662170), Acat2 (106667774); acetyl-CoA acyltransferase 2: yip2; acetyl-CoA acyltransferase: Mtpbeta.
25) Butanoyl-CoA <=> Crotonoyl-CoA. Butanoyl-CoA + FAD <=> FADH2 + Crotonoyl-CoA (R01175, EC 1.3.3.6, 1.3.8.1, 1.3.8.7). Catalysed by acyl-CoA oxidase: ACOX1, 106662401, 106664194, 106674244; butyryl-CoA dehydrogenase: Arc42; acyl-CoA dehydrogenase: Mcad; short-chain 2-methylacyl-CoA dehydrogenase: 106664106.
26) Crotonoyl-CoA <=> (S)-3-Hydroxybutanoyl-CoA. (S)-3-Hydroxybutanoyl-CoA <=> Crotonoyl-CoA + H2O (R03026, EC 4.2.1.17). Catalysed by enoyl-CoA hydratase: Echs1; enoyl-CoA hydratase / long-chain 3-hydroxyacyl-CoA dehydrogenase: Mtpalpha.
27) (S)-3-Hydroxybutanoyl-CoA <=> Acetoacetyl-CoA. (S)-3-Hydroxybutanoyl-CoA + NAD+ <=> Acetoacetyl-CoA + NADH + H+ (R01975, EC 1.1.1.35). Catalysed by 3-hydroxyacyl-CoA dehydrogenase: 106668531, 106669340.
28) Acetoacetyl-CoA <=> Acetyl-CoA. 2 Acetyl-CoA <=> CoA + Acetoacetyl-CoA (R00238, EC 2.3.1.16, 2.3.1.9). Catalysed by acetyl-CoA C-acetyltransferase: Acat1, Acat2; acetyl-CoA acyltransferase 2: yip2; acetyl-CoA acyltransferase: Mtpbeta.

## Fatty acid elongation in mitochondria (module M00085, complete in this genome)
1) Acyl-CoA + Acetyl-CoA => 3-Oxoacyl-CoA. Acyl-CoA + Acetyl-CoA <=> CoA + 3-Oxoacyl-CoA (R00391, EC 2.3.1.16). Catalysed by acetyl-CoA acyltransferase 2: yip2; acetyl-CoA acyltransferase: Mtpbeta.
2) 3-Oxoacyl-CoA => (3S)-3-Hydroxyacyl-CoA. (3S)-3-Hydroxyacyl-CoA + NAD+ <=> 3-Oxoacyl-CoA + NADH + H+ (R01778, EC 1.1.1.211, 1.1.1.35). Catalysed by 3-hydroxyacyl-CoA dehydrogenase: 106668531, 106669340; enoyl-CoA hydratase / long-chain 3-hydroxyacyl-CoA dehydrogenase: Mtpalpha.
3) (3S)-3-Hydroxyacyl-CoA => trans-2,3-Dehydroacyl-CoA. (3S)-3-Hydroxyacyl-CoA <=> trans-2,3-Dehydroacyl-CoA + H2O (R02685, EC 4.2.1.17). Catalysed by enoyl-CoA hydratase: Echs1; enoyl-CoA hydratase / long-chain 3-hydroxyacyl-CoA dehydrogenase: Mtpalpha.
4) trans-2,3-Dehydroacyl-CoA => Acyl-CoA. Acyl-CoA + NADP+ <=> trans-2,3-Dehydroacyl-CoA + NADPH + H+ (R07162, EC 1.3.1.38). Catalysed by mitochondrial enoyl-[acyl-carrier protein] reductase / trans-2-enoyl-CoA reductase: 106668678.
5) From the substrate of step 1: Butanoyl-CoA + Acetyl-CoA <=> 3-Oxohexanoyl-CoA. Reaction R01177 (Acat1, Acat2, yip2, Mtpbeta), as in step 24 of module M00087.
6) 3-Oxohexanoyl-CoA <=> (S)-Hydroxyhexanoyl-CoA. Reaction R04748 (106668531, 106669340, Mtpalpha), as in step 23 of module M00087.
7) (S)-Hydroxyhexanoyl-CoA <=> trans-Hex-2-enoyl-CoA. Reaction R04749 (Echs1, Mtpalpha), as in step 22 of module M00087.
8) trans-Hex-2-enoyl-CoA => Hexanoyl-CoA. trans-Hex-2-enoyl-CoA + NADPH + H+ <=> Hexanoyl-CoA + NADP+ (R06985, EC 1.3.1.38). Catalysed by mitochondrial enoyl-[acyl-carrier protein] reductase / trans-2-enoyl-CoA reductase: 106668678.
9) Hexanoyl-CoA + Acetyl-CoA <=> 3-Oxooctanoyl-CoA. Reaction R04747 (yip2, Mtpbeta), as in step 20 of module M00087.
10) 3-Oxooctanoyl-CoA <=> (S)-3-Hydroxyoctanoyl-CoA. Reaction R04745 (106668531, 106669340, Mtpalpha), as in step 19 of module M00087.
11) (S)-3-Hydroxyoctanoyl-CoA <=> trans-Oct-2-enoyl-CoA. Reaction R04746 (Echs1, Mtpalpha), as in step 18 of module M00087.
12) trans-Oct-2-enoyl-CoA => Octanoyl-CoA. Octanoyl-CoA + NADP+ <=> trans-Oct-2-enoyl-CoA + NADPH + H+ (R03776, EC 1.3.1.38). Catalysed by mitochondrial enoyl-[acyl-carrier protein] reductase / trans-2-enoyl-CoA reductase: 106668678.
13) Octanoyl-CoA + Acetyl-CoA <=> 3-Oxodecanoyl-CoA. Reaction R03778 (yip2, Mtpbeta), as in step 16 of module M00087.
14) 3-Oxodecanoyl-CoA <=> (S)-Hydroxydecanoyl-CoA. Reaction R04743 (106668531, 106669340, Mtpalpha), as in step 15 of module M00087.
15) (S)-Hydroxydecanoyl-CoA <=> trans-Dec-2-enoyl-CoA. Reaction R04744 (Echs1, Mtpalpha), as in step 14 of module M00087.
16) trans-Dec-2-enoyl-CoA => Decanoyl-CoA. Decanoyl-CoA + NADP+ <=> trans-Dec-2-enoyl-CoA + NADPH + H+ (R04753, EC 1.3.1.38). Catalysed by mitochondrial enoyl-[acyl-carrier protein] reductase / trans-2-enoyl-CoA reductase: 106668678.
17) Decanoyl-CoA + Acetyl-CoA <=> 3-Oxododecanoyl-CoA. Reaction R04742 (yip2, Mtpbeta), as in step 12 of module M00087.
18) 3-Oxododecanoyl-CoA <=> (S)-3-Hydroxydodecanoyl-CoA. Reaction R04741 (106668531, 106669340, Mtpalpha), as in step 11 of module M00087.
19) (S)-3-Hydroxydodecanoyl-CoA <=> 2-trans-Dodecenoyl-CoA. Reaction R04170 (Echs1, Mtpalpha), as in step 10 of module M00087.
20) 2-trans-Dodecenoyl-CoA => Lauroyl-CoA. Lauroyl-CoA + NADP+ <=> 2-trans-Dodecenoyl-CoA + NADPH + H+ (R03856, EC 1.3.1.38). Catalysed by mitochondrial enoyl-[acyl-carrier protein] reductase / trans-2-enoyl-CoA reductase: 106668678.
21) Lauroyl-CoA + Acetyl-CoA <=> 3-Oxotetradecanoyl-CoA. Reaction R03858 (yip2, Mtpbeta), as in step 8 of module M00087.
22) 3-Oxotetradecanoyl-CoA <=> (S)-3-Hydroxytetradecanoyl-CoA. Reaction R04739 (106668531, 106669340, Mtpalpha), as in step 7 of module M00087.
23) (S)-3-Hydroxytetradecanoyl-CoA <=> trans-Tetradec-2-enoyl-CoA. Reaction R04740 (Echs1, Mtpalpha), as in step 6 of module M00087.
24) trans-Tetradec-2-enoyl-CoA => Tetradecanoyl-CoA. Tetradecanoyl-CoA + NADP+ <=> trans-Tetradec-2-enoyl-CoA + NADPH + H+ (R03989, EC 1.3.1.38). Catalysed by mitochondrial enoyl-[acyl-carrier protein] reductase / trans-2-enoyl-CoA reductase: 106668678.
25) Tetradecanoyl-CoA + Acetyl-CoA <=> 3-Oxopalmitoyl-CoA. Reaction R03991 (yip2, Mtpbeta), as in step 4 of module M00087.
26) 3-Oxopalmitoyl-CoA <=> (S)-3-Hydroxyhexadecanoyl-CoA. Reaction R04737 (106668531, 106669340, Mtpalpha), as in step 3 of module M00087.
27) (S)-3-Hydroxyhexadecanoyl-CoA <=> trans-Hexadec-2-enoyl-CoA. Reaction R04738 (Echs1, Mtpalpha), as in step 2 of module M00087.
28) trans-Hexadec-2-enoyl-CoA => Palmitoyl-CoA. Palmitoyl-CoA + NADP+ <=> trans-Hexadec-2-enoyl-CoA + NADPH + H+ (R01278, EC 1.3.1.38). Catalysed by mitochondrial enoyl-[acyl-carrier protein] reductase / trans-2-enoyl-CoA reductase: 106668678.

## beta-Oxidation, peroxisome, VLCFA (module M00861, complete in this genome)
1) (6Z,9Z,12Z,15Z,18Z,21Z)-Tetracosahexaenoyl-CoA => (2E,6Z,9Z,12Z,15Z,18Z,21Z)-Tetracosaheptaenoyl-CoA. (6Z,9Z,12Z,15Z,18Z,21Z)-Tetracosahexaenoyl-CoA + Oxygen <=> (2E,6Z,9Z,12Z,15Z,18Z,21Z)-Tetracosaheptaenoyl-CoA + Hydrogen peroxide (R07934, EC 1.3.3.6). Catalysed by acyl-CoA oxidase: ACOX1, 106662401, 106664194, 106674244.
2) (2E,6Z,9Z,12Z,15Z,18Z,21Z)-Tetracosaheptaenoyl-CoA => (3R,6Z,9Z,12Z,15Z,18Z,21Z)-3-Hydroxytetracosahexaenoyl-CoA. (3R,6Z,9Z,12Z,15Z,18Z,21Z)-3-Hydroxytetracosahexaenoyl-CoA <=> (2E,6Z,9Z,12Z,15Z,18Z,21Z)-Tetracosaheptaenoyl-CoA + H2O (R07935, EC 4.2.1.119). Catalysed by (3R)-3-hydroxyacyl-CoA dehydrogenase / 3a,7a,12a-trihydroxy-5b-cholest-24-enoyl-CoA hydratase / enoyl-CoA hydratase 2: 106670504.
3) (3R,6Z,9Z,12Z,15Z,18Z,21Z)-3-Hydroxytetracosahexaenoyl-CoA => (6Z,9Z,12Z,15Z,18Z,21Z)-3-Oxotetracosahexaenoyl-CoA. (3R,6Z,9Z,12Z,15Z,18Z,21Z)-3-Hydroxytetracosahexaenoyl-CoA + NAD+ <=> (6Z,9Z,12Z,15Z,18Z,21Z)-3-Oxotetracosahexaenoyl-CoA + NADH + H+ (R07936, EC 1.1.1.-). Catalysed by (3R)-3-hydroxyacyl-CoA dehydrogenase / 3a,7a,12a-trihydroxy-5b-cholest-24-enoyl-CoA hydratase / enoyl-CoA hydratase 2: 106670504.
4) (6Z,9Z,12Z,15Z,18Z,21Z)-3-Oxotetracosahexaenoyl-CoA => (4Z,7Z,10Z,13Z,16Z,19Z)-Docosahexaenoyl-CoA. (4Z,7Z,10Z,13Z,16Z,19Z)-Docosahexaenoyl-CoA + Acetyl-CoA <=> CoA + (6Z,9Z,12Z,15Z,18Z,21Z)-3-Oxotetracosahexaenoyl-CoA (R07937, EC 2.3.1.176). Catalysed by sterol carrier protein 2: ScpX (106670708).
5) New starting compound: (6Z,9Z,12Z,15Z,18Z)-Tetracosapentaenoyl-CoA => (2E,6Z,9Z,12Z,15Z,18Z)-Tetracosahexaenoyl-CoA. (6Z,9Z,12Z,15Z,18Z)-Tetracosapentaenoyl-CoA + Oxygen <=> (2E,6Z,9Z,12Z,15Z,18Z)-Tetracosahexaenoyl-CoA + Hydrogen peroxide (R07950, EC 1.3.3.6). Catalysed by acyl-CoA oxidase: ACOX1, 106662401, 106664194, 106674244.
6) (2E,6Z,9Z,12Z,15Z,18Z)-Tetracosahexaenoyl-CoA => (3R,6Z,9Z,12Z,15Z,18Z)-3-Hydroxytetracosapentaenoyl-CoA. (3R,6Z,9Z,12Z,15Z,18Z)-3-Hydroxytetracosapentaenoyl-CoA <=> (2E,6Z,9Z,12Z,15Z,18Z)-Tetracosahexaenoyl-CoA + H2O (R07951, EC 4.2.1.119). Catalysed by (3R)-3-hydroxyacyl-CoA dehydrogenase / 3a,7a,12a-trihydroxy-5b-cholest-24-enoyl-CoA hydratase / enoyl-CoA hydratase 2: 106670504.
7) (3R,6Z,9Z,12Z,15Z,18Z)-3-Hydroxytetracosapentaenoyl-CoA => (6Z,9Z,12Z,15Z,18Z)-3-Oxotetracosapentaenoyl-CoA. (3R,6Z,9Z,12Z,15Z,18Z)-3-Hydroxytetracosapentaenoyl-CoA + NAD+ <=> (6Z,9Z,12Z,15Z,18Z)-3-Oxotetracosapentaenoyl-CoA + NADH + H+ (R07952, EC 1.1.1.-). Catalysed by (3R)-3-hydroxyacyl-CoA dehydrogenase / 3a,7a,12a-trihydroxy-5b-cholest-24-enoyl-CoA hydratase / enoyl-CoA hydratase 2: 106670504.
8) (6Z,9Z,12Z,15Z,18Z)-3-Oxotetracosapentaenoyl-CoA => (4Z,7Z,10Z,13Z,16Z)-Docosapentaenoyl-CoA. (4Z,7Z,10Z,13Z,16Z)-Docosapentaenoyl-CoA + Acetyl-CoA <=> CoA + (6Z,9Z,12Z,15Z,18Z)-3-Oxotetracosapentaenoyl-CoA (R07953, EC 2.3.1.176). Catalysed by sterol carrier protein 2: ScpX.

## Fatty acid biosynthesis, initiation (module M00082, complete in this genome)
1) Acetyl-CoA => Malonyl-CoA. ATP + Acetyl-CoA + HCO3- <=> ADP + Orthophosphate + Malonyl-CoA (R00742, EC 6.4.1.2). Catalysed by acetyl-CoA carboxylase / biotin carboxylase 1: ACC (106672618).
2) Malonyl-CoA => Malonyl-[acyl-carrier protein]. Malonyl-CoA + Acyl-carrier protein <=> CoA + Malonyl-[acyl-carrier protein] (R01626, EC 2.3.1.39, 2.3.1.85). Catalysed by [acyl-carrier-protein] S-malonyltransferase: beg (106662192); fatty acid synthase, animal type: 106661142, 106663460, 106664590, 106667274, 106667275.
3) From the substrate of step 1: Acetyl-CoA => Acetyl-[acyl-carrier protein]. Acetyl-CoA + Acyl-carrier protein <=> CoA + Acetyl-[acyl-carrier protein] (R01624, EC 2.3.1.85). Catalysed by fatty acid synthase, animal type: 106661142, 106663460, 106664590, 106667274, 106667275.
4) Acetyl-[acyl-carrier protein] + Malonyl-[acyl-carrier protein] => Acetoacetyl-[acp]. Reaction R04355 (106661142, 106663460, 106664590, 106667274, 106667275, 106661635), as in step 1 of module M00083.

## Further reactions
- Hexadecanoic acid => Palmitoyl-CoA. ATP + Hexadecanoic acid + CoA <=> AMP + Palmitoyl-CoA + Diphosphate (R01280, EC 6.2.1.3). Catalysed by long-chain-fatty-acid---CoA ligase: 106667535, 106672786, 106672825.
- Hexadecanoyl-[acp] => Hexadecanoic acid. Hexadecanoyl-[acp] + H2O <=> Acyl-carrier protein + Hexadecanoic acid (R01706, EC 2.3.1.85). Catalysed by fatty acid synthase, animal type: 106661142, 106663460, 106664590, 106667274, 106667275.
- Hexadecanoyl-[acp] => 3-Oxostearoyl-[acp]. Hexadecanoyl-[acp] + Malonyl-[acyl-carrier protein] <=> 3-Oxostearoyl-[acp] + Acyl-carrier protein + CO2 (R07762, EC 2.3.1.179, 2.3.1.199). Catalysed by 3-oxoacyl-[acyl-carrier-protein] synthase II: 106661635; elongation of very long chain fatty acids protein 6: Baldspot (106667583).
- Palmitoyl-CoA => Hexadecanoic acid. Palmitoyl-CoA + H2O <=> CoA + Hexadecanoic acid (R01274, EC 3.1.2.22). Catalysed by palmitoyl-protein thioesterase: Ppt1 (106663184), Ppt2 (106665627).
- Palmitoyl-CoA => 3-Oxostearoyl-CoA. Malonyl-CoA + Palmitoyl-CoA <=> 3-Oxostearoyl-CoA + CoA + CO2 (R07758, EC 2.3.1.199). Catalysed by elongation of very long chain fatty acids protein 6: Baldspot.
- 3-Oxostearoyl-CoA => 3-Hydroxyoctadecanoyl-CoA. 3-Oxostearoyl-CoA + NADPH + H+ <=> 3-Hydroxyoctadecanoyl-CoA + NADP+ (R07759, EC 1.1.1.330). Catalysed by 17beta-estradiol 17-dehydrogenase / very-long-chain 3-oxoacyl-CoA reductase: spidey (106665401), 106671099.
- 3-Hydroxyoctadecanoyl-CoA => (2E)-Octadecenoyl-CoA. 3-Hydroxyoctadecanoyl-CoA <=> (2E)-Octadecenoyl-CoA + H2O (R07760, EC 4.2.1.134). Catalysed by very-long-chain (3R)-3-hydroxyacyl-CoA dehydratase: Hacd1 (106663747), Hacd2 (106667710).
- (2E)-Octadecenoyl-CoA => Stearoyl-CoA. (2E)-Octadecenoyl-CoA + NADPH + H+ <=> Stearoyl-CoA + NADP+ (R07761, EC 1.3.1.93). Catalysed by very-long-chain enoyl-CoA reductase: Sc2 (106664306).
- Links Stearoyl-CoA and Oleoyl-CoA. Stearoyl-CoA + 2 Ferrocytochrome b5 + Oxygen + 2 H+ <=> Oleoyl-CoA + 2 Ferricytochrome b5 + 2 H2O (R02222, EC 1.14.19.1). Catalysed by stearoyl-CoA desaturase (Delta-9 desaturase): 106668417, 106668451, 106668452, 106668461, 106668480, 106668492, 106668577, 106668578.
- L-Palmitoylcarnitine => Palmitoyl-CoA. Palmitoyl-CoA + L-Carnitine <=> CoA + L-Palmitoylcarnitine (R01923, EC 2.3.1.21). Catalysed by carnitine O-palmitoyltransferase 1, liver isoform: whd (106661764); carnitine O-palmitoyltransferase 2: CPT2 (106670487).
- Malonate => Malonyl-CoA. ATP + Malonate + CoA <=> AMP + Diphosphate + Malonyl-CoA (R12300, EC 6.2.1.76, 6.2.1.-). Catalysed by malonyl-CoA/methylmalonyl-CoA synthetase: Acsf3 (106664913).

## Other genes on the map
- 106664703: elongation of very long chain fatty acids protein 4 isoform X1 [K10249; EC 2.3.1.199]
- 106666873: elongation of very long chain fatty acids protein AAEL008004-like [K10249; EC 2.3.1.199]
- 106664652: elongation of very long chain fatty acids protein 7-like [K10250; EC 2.3.1.199]
- 106665457: elongation of very long chain fatty acids protein 7-like [K10250; EC 2.3.1.199]
- 106665458: elongation of very long chain fatty acids protein 7-like [K10250; EC 2.3.1.199]
- 106667328: elongation of very long chain fatty acids protein AAEL008004-like [K10250; EC 2.3.1.199]
- 106667329: elongation of very long chain fatty acids protein AAEL008004-like [K10250; EC 2.3.1.199]
- 106670822: elongation of very long chain fatty acids protein AAEL008004-like [K10250; EC 2.3.1.199]
- 106673267: elongation of very long chain fatty acids protein AAEL008004-like isoform X1 [K10250; EC 2.3.1.199]
- 106673598: elongation of very long chain fatty acids protein AAEL008004 isoform X1 [K10250; EC 2.3.1.199]
- 106662223: estradiol 17-beta-dehydrogenase 8-like [K13370; EC 1.1.1.62, 1.1.1.239]

## Modules complete in this genome
- beta-Oxidation, acyl-CoA synthesis (M00086)
- Fatty acid elongation in endoplasmic reticulum (M00415)
- Fatty acid biosynthesis, initiation (M00082)
- Fatty acid biosynthesis, elongation (M00083)
- Fatty acid elongation in mitochondria (M00085)
- beta-Oxidation (M00087)
- beta-Oxidation, peroxisome, VLCFA (M00861)
